1-Acyl-sn-glycero-3-phosphoglycerol (N-C12:0) metabolism (SMP0677002)

Organism: Escherichia coli (strain K12)
Category: Metabolite Pathway / Metabolic
Propagated by homology from SMP0653493

Summary
The metabolism of 1-Acyl-sn-glycero-3-phosphoethanolamine compounds represents a tightly coordinated sequence of biosynthetic and degradative processes that connect lipid metabolism with central carbon pathways such as glycolysis. The pathway typically begins with the formation of glycerol 3-phosphate, generated through the NADPH-dependent reduction of dihydroxyacetone phosphate (DHAP) by glycerol-3-phosphate dehydrogenase, linking the lipid pathway to glycolytic intermediates. This glycerol 3-phosphate then serves as a foundational scaffold for phospholipid biosynthesis. In the first acylation step, glycerol-3-phosphate acyltransferase transfers an acyl group from a corresponding acyl-CoA (such as lauroyl-, myristoyl-, or palmitoyl-CoA) to the sn-1 position, producing a lysophosphatidic acid (LysoPA) species. A second acyl chain, typically unsaturated, is added at the sn-2 position by 1-acylglycerol-3-phosphate O-acyltransferase, forming a fully acylated phosphatidic acid (PA). This PA is then activated by CDP-diglyceride synthetase using cytidine triphosphate (CTP) to yield CDP-diacylglycerol (CDP-DG), a key intermediate in the biosynthesis of phospholipids. Through the action of phosphatidylserine synthase, L-serine is incorporated to form phosphatidylserine (PS), which is subsequently decarboxylated by phosphatidylserine decarboxylase to produce phosphatidylethanolamine (PE). This PE can then undergo N-acylation of its ethanolamine headgroup, catalyzed by phospholipase A1, which transfers an additional acyl group (often saturated) from an acyl-CoA to form 1-Acyl-sn-glycero-3-phosphoethanolamine (N-acyl-PE). At this point, the N-acyl-PE molecule may function as a membrane-associated signaling or structural lipid. However, it can also be routed back into central metabolism. Glycerophosphoryl diester phosphodiesterase hydrolyzes the compound to yield 1-acyl-sn-glycerol 3-phosphate, ethanolamine, and a proton. The liberated ethanolamine is further catabolized by ethanolamine ammonia-lyase, which converts it into acetaldehyde and ammonia. Acetaldehyde is then oxidized by acetaldehyde dehydrogenase in the presence of NAD⁺ and Coenzyme A to form acetyl-CoA, a core metabolic intermediate that feeds directly into the TCA cycle or glycolysis via the acetyl-CoA.

References
PMID 8905232, PMID 9278503, PMID 16738553